One subsystem of AGORA2 Staphylococcus epidermidis NIHLM018, a genome-scale metabolic model of Staphylococcus epidermidis NIHLM018, version 2.01: 120 reactions and 13 genes.

1. 2-methylpropionyl-ACPmalonyl-[acyl-carrier-protein] C-acyltransferase (decarboxylating), EC 2.3.1.41
   2-methylpropionyl-ACP,isobutyryl-ACP + proton + Malonyl-[acyl-carrier protein] -> 4-methyl-3-oxo-pentanoyl-ACP + acyl carrier protein + Carbon dioxide  (cytosol)
   Genes: HMPREF9979_RS00170 and HMPREF9979_RS00165

2. 4-methyl-3-oxo-pentanoyl-ACPNADP+ oxidoreductase, EC 1.1.1.100
   4-methyl-3-oxo-pentanoyl-ACP + proton + Nicotinamide adenine dinucleotide phosphate - reduced <-> 4-methyl-3-hydroxy-pentanoyl-ACP + Nicotinamide adenine dinucleotide phosphate  (cytosol)
   Genes: HMPREF9979_RS07120 or HMPREF9979_RS02545

3. 3-methylbutanoyl-ACPmalonyl-[acyl-carrier-protein] C-acyltransferase (decarboxylating), EC 2.3.1.41
   3-methylbutanoyl-ACP,isovaleryl-ACP + proton + Malonyl-[acyl-carrier protein] -> 5-methyl-3-oxo-hexanoyl-ACP + acyl carrier protein + Carbon dioxide  (cytosol)
   Genes: HMPREF9979_RS00165 and HMPREF9979_RS00170

4. 5-methyl-3-oxo-hexanoyl-ACPNADP+ oxidoreductase, EC 1.1.1.100
   5-methyl-3-oxo-hexanoyl-ACP + proton + Nicotinamide adenine dinucleotide phosphate - reduced <-> 5-methyl-3-hydroxy-hexanoyl-ACP + Nicotinamide adenine dinucleotide phosphate  (cytosol)
   Genes: HMPREF9979_RS07120 or HMPREF9979_RS02545

5. 5-methyl-3-hydroxy-hexanoyl-ACP hydro-lyase, EC 4.2.1.59
   5-methyl-3-hydroxy-hexanoyl-ACP -> 5-methyl-trans-hex-2-enoyl-ACP + Water  (cytosol)

6. 5-methyl-trans-hex-2-enoyl-ACPNAD+ oxidoreductase (A-specific), EC 1.3.1.9
   5-methyl-trans-hex-2-enoyl-ACP + proton + Nicotinamide adenine dinucleotide - reduced -> 5-methyl-hexanoyl-ACP + Nicotinamide adenine dinucleotide  (cytosol)
   Genes: HMPREF9979_RS11595

7. 5-methyl-hexanoyl-ACPmalonyl-[acyl-carrier-protein] C-acyltransferase (decarboxylating), EC 2.3.1.41
   5-methyl-hexanoyl-ACP + proton + Malonyl-[acyl-carrier protein] -> 7-methyl-3-oxo-octanoyl-ACP + acyl carrier protein + Carbon dioxide  (cytosol)
   Genes: HMPREF9979_RS00165 and HMPREF9979_RS00170

8. 7-methyl-3-oxo-octanoyl-ACPNADP+ oxidoreductase, EC 1.1.1.100
   7-methyl-3-oxo-octanoyl-ACP + proton + Nicotinamide adenine dinucleotide phosphate - reduced <-> 7-methyl-3-hydroxy-octanoyl-ACP + Nicotinamide adenine dinucleotide phosphate  (cytosol)
   Genes: HMPREF9979_RS07120 or HMPREF9979_RS02545

9. 7-methyl-3-hydroxy-octanoyl-ACP hydro-lyase, EC 4.2.1.59
   7-methyl-3-hydroxy-octanoyl-ACP -> 7-methyl-trans-oct-2-enoyl-ACP + Water  (cytosol)

10. 7-methyl-trans-oct-2-enoyl-ACPNAD+ oxidoreductase (A-specific), EC 1.3.1.9
   7-methyl-trans-oct-2-enoyl-ACP + proton + Nicotinamide adenine dinucleotide - reduced -> 7-methyl-octanoyl-ACP + Nicotinamide adenine dinucleotide  (cytosol)
   Genes: HMPREF9979_RS11595

11. 7-methyl-octanoyl-ACPmalonyl-[acyl-carrier-protein] C-acyltransferase (decarboxylating), EC 2.3.1.41
   7-methyl-octanoyl-ACP + proton + Malonyl-[acyl-carrier protein] -> 9-methyl-3-oxo-decanoyl-ACP + acyl carrier protein + Carbon dioxide  (cytosol)
   Genes: HMPREF9979_RS00170 and HMPREF9979_RS00165

12. 9-methyl-3-oxo-decanoyl-ACPNADP+ oxidoreductase, EC 1.1.1.100
   9-methyl-3-oxo-decanoyl-ACP + proton + Nicotinamide adenine dinucleotide phosphate - reduced <-> 9-methyl-3-hydroxy-decanoyl-ACP + Nicotinamide adenine dinucleotide phosphate  (cytosol)
   Genes: HMPREF9979_RS07120 or HMPREF9979_RS02545

13. 9-methyl-3-hydroxy-decanoyl-ACP hydro-lyase, EC 4.2.1.59
   9-methyl-3-hydroxy-decanoyl-ACP -> 9-methyl-trans-dec-2-enoyl-ACP + Water  (cytosol)

14. 9-methyl-trans-dec-2-enoyl-ACPNAD+ oxidoreductase (A-specific), EC 1.3.1.9
   9-methyl-trans-dec-2-enoyl-ACP + proton + Nicotinamide adenine dinucleotide - reduced -> 9-methyl-decanoyl-ACP + Nicotinamide adenine dinucleotide  (cytosol)
   Genes: HMPREF9979_RS11595

15. 9-methyl-decanoyl-ACPmalonyl-[acyl-carrier-protein] C-acyltransferase (decarboxylating), EC 2.3.1.41
   9-methyl-decanoyl-ACP + proton + Malonyl-[acyl-carrier protein] -> 11-methyl-3-oxo-dodecanoyl-ACP + acyl carrier protein + Carbon dioxide  (cytosol)
   Genes: HMPREF9979_RS00165 and HMPREF9979_RS00170

16. 11-methyl-3-oxo-dodecanoyl-ACPNADP+ oxidoreductase, EC 1.1.1.100
   11-methyl-3-oxo-dodecanoyl-ACP + proton + Nicotinamide adenine dinucleotide phosphate - reduced <-> 11-methyl-3-hydroxy-dodecanoyl-ACP + Nicotinamide adenine dinucleotide phosphate  (cytosol)
   Genes: HMPREF9979_RS02545 or HMPREF9979_RS07120

17. 11-methyl-3-hydroxy-dodecanoyl-ACP hydro-lyase, EC 4.2.1.59
   11-methyl-3-hydroxy-dodecanoyl-ACP -> 11-methyl-trans-dodec-2-enoyl-ACP + Water  (cytosol)

18. 11-methyl-trans-dodec-2-enoyl-ACPNAD+ oxidoreductase (A-specific), EC 1.3.1.9
   11-methyl-trans-dodec-2-enoyl-ACP + proton + Nicotinamide adenine dinucleotide - reduced -> 11-methyl-dodecanoyl-ACP + Nicotinamide adenine dinucleotide  (cytosol)
   Genes: HMPREF9979_RS11595

19. 11-methyl-dodecanoyl-ACPmalonyl-[acyl-carrier-protein] C-acyltransferase (decarboxylating), EC 2.3.1.41
   11-methyl-dodecanoyl-ACP + proton + Malonyl-[acyl-carrier protein] -> 13-methyl-3-oxo-tetra-decanoyl-ACP + acyl carrier protein + Carbon dioxide  (cytosol)
   Genes: HMPREF9979_RS00165 and HMPREF9979_RS00170

20. 13-methyl-3-oxo-tetra-decanoyl-ACPNADP+ oxidoreductase, EC 1.1.1.100
   13-methyl-3-oxo-tetra-decanoyl-ACP + proton + Nicotinamide adenine dinucleotide phosphate - reduced <-> 13-methyl-3-hydroxy-tetra-decanoyl-ACP + Nicotinamide adenine dinucleotide phosphate  (cytosol)
   Genes: HMPREF9979_RS02545 or HMPREF9979_RS07120

21. 13-methyl-3-hydroxy-tetra-decanoyl-ACP hydro-lyase, EC 4.2.1.59
   13-methyl-3-hydroxy-tetra-decanoyl-ACP -> 13-methyl-trans-tetra-dec-2-enoyl-ACP + Water  (cytosol)

22. 13-methyl-trans-tetra-dec-2-enoyl-ACPNAD+ oxidoreductase (A-specific), EC 1.3.1.9
   13-methyl-trans-tetra-dec-2-enoyl-ACP + proton + Nicotinamide adenine dinucleotide - reduced -> 13-methyl-tetra-decanoyl-ACP + Nicotinamide adenine dinucleotide  (cytosol)
   Genes: HMPREF9979_RS11595

23. 13-methyl-tetra-decanoyl-ACPmalonyl-[acyl-carrier-protein] C-acyltransferase (decarboxylating), EC 2.3.1.41
   13-methyl-tetra-decanoyl-ACP + proton + Malonyl-[acyl-carrier protein] -> 15-methyl-3-oxo-hexa-decanoyl-ACP + acyl carrier protein + Carbon dioxide  (cytosol)
   Genes: HMPREF9979_RS00165 and HMPREF9979_RS00170

24. 15-methyl-3-oxo-hexa-decanoyl-ACPNADP+ oxidoreductase, EC 1.1.1.100
   15-methyl-3-oxo-hexa-decanoyl-ACP + proton + Nicotinamide adenine dinucleotide phosphate - reduced <-> 15-methyl-3-hydroxy-hexa-decanoyl-ACP + Nicotinamide adenine dinucleotide phosphate  (cytosol)
   Genes: HMPREF9979_RS02545 or HMPREF9979_RS07120

25. 15-methyl-3-hydroxy-hexa-decanoyl-ACP hydro-lyase, EC 4.2.1.59
   15-methyl-3-hydroxy-hexa-decanoyl-ACP -> 15-methyl-trans-hexa-dec-2-enoyl-ACP + Water  (cytosol)

26. 15-methyl-trans-hexa-dec-2-enoyl-ACPNAD+ oxidoreductase (A-specific), EC 1.3.1.9
   15-methyl-trans-hexa-dec-2-enoyl-ACP + proton + Nicotinamide adenine dinucleotide - reduced -> 15-methyl-hexa-decanoyl-ACP + Nicotinamide adenine dinucleotide  (cytosol)
   Genes: HMPREF9979_RS11595

27. 4-methyl-3-oxo-hexanoyl-ACPmalonyl-[acyl-carrier-protein] C-acyltransferase (decarboxylating), EC 2.3.1.41
   2-methylbutanoyl-ACP,2-methylbutyryl-ACP + proton + Malonyl-[acyl-carrier protein] -> 4-methyl-3-oxo-hexanoyl-ACP + acyl carrier protein + Carbon dioxide  (cytosol)
   Genes: HMPREF9979_RS00170 and HMPREF9979_RS00165

28. 4-methyl-3-oxo-hexanoyl-ACPNADP+ oxidoreductase, EC 1.1.1.100
   4-methyl-3-oxo-hexanoyl-ACP + proton + Nicotinamide adenine dinucleotide phosphate - reduced <-> 4-methyl-3-hydroxy-hexanoyl-ACP + Nicotinamide adenine dinucleotide phosphate  (cytosol)
   Genes: HMPREF9979_RS07120 or HMPREF9979_RS02545

29. 4-methyl-3-hydroxy-hexanoyl-ACP hydro-lyase, EC 4.2.1.59
   4-methyl-3-hydroxy-hexanoyl-ACP -> 4-methyl-trans-hex-2-enoyl-ACP + Water  (cytosol)

30. 4-methyl-trans-hex-2-enoyl-ACPNAD+ oxidoreductase (A-specific), EC 1.3.1.9
   4-methyl-trans-hex-2-enoyl-ACP + proton + Nicotinamide adenine dinucleotide - reduced -> 4-methyl-hexanoyl-ACP + Nicotinamide adenine dinucleotide  (cytosol)
   Genes: HMPREF9979_RS11595

31. 4-methyl-hexanoyl-ACPmalonyl-[acyl-carrier-protein] C-acyltransferase (decarboxylating), EC 2.3.1.41
   4-methyl-hexanoyl-ACP + proton + Malonyl-[acyl-carrier protein] -> 6-methyl-3-oxo-octanoyl-ACP + acyl carrier protein + Carbon dioxide  (cytosol)
   Genes: HMPREF9979_RS00165 and HMPREF9979_RS00170

32. 6-methyl-3-oxo-octanoyl-ACPNADP+ oxidoreductase, EC 1.1.1.100
   6-methyl-3-oxo-octanoyl-ACP + proton + Nicotinamide adenine dinucleotide phosphate - reduced <-> 6-methyl-3-hydroxy-octanoyl-ACP + Nicotinamide adenine dinucleotide phosphate  (cytosol)
   Genes: HMPREF9979_RS02545 or HMPREF9979_RS07120

33. 6-methyl-3-hydroxy-octanoyl-ACP hydro-lyase, EC 4.2.1.59
   6-methyl-3-hydroxy-octanoyl-ACP -> 6-methyl-trans-oct-2-enoyl-ACP + Water  (cytosol)

34. 6-methyl-trans-oct-2-enoyl-ACPNAD+ oxidoreductase (A-specific), EC 1.3.1.9
   6-methyl-trans-oct-2-enoyl-ACP + proton + Nicotinamide adenine dinucleotide - reduced -> 6-methyl-octanoyl-ACP + Nicotinamide adenine dinucleotide  (cytosol)
   Genes: HMPREF9979_RS11595

35. 6-methyl-octanoyl-ACPmalonyl-[acyl-carrier-protein] C-acyltransferase (decarboxylating), EC 2.3.1.41
   6-methyl-octanoyl-ACP + proton + Malonyl-[acyl-carrier protein] -> 8-methyl-3-oxo-decanoyl-ACP + acyl carrier protein + Carbon dioxide  (cytosol)
   Genes: HMPREF9979_RS00170 and HMPREF9979_RS00165

36. 8-methyl-3-oxo-decanoyl-ACPNADP+ oxidoreductase, EC 1.1.1.100
   8-methyl-3-oxo-decanoyl-ACP + proton + Nicotinamide adenine dinucleotide phosphate - reduced <-> 8-methyl-3-hydroxy-decanoyl-ACP + Nicotinamide adenine dinucleotide phosphate  (cytosol)
   Genes: HMPREF9979_RS07120 or HMPREF9979_RS02545

37. 8-methyl-3-hydroxy-decanoyl-ACP hydro-lyase, EC 4.2.1.59
   8-methyl-3-hydroxy-decanoyl-ACP -> 8-methyl-trans-dec-2-enoyl-ACP + Water  (cytosol)

38. 8-methyl-trans-dec-2-enoyl-ACPNAD+ oxidoreductase (A-specific), EC 1.3.1.9
   8-methyl-trans-dec-2-enoyl-ACP + proton + Nicotinamide adenine dinucleotide - reduced -> 8-methyl-decanoyl-ACP + Nicotinamide adenine dinucleotide  (cytosol)
   Genes: HMPREF9979_RS11595

39. 8-methyl-decanoyl-ACPmalonyl-[acyl-carrier-protein] C-acyltransferase (decarboxylating), EC 2.3.1.41
   8-methyl-decanoyl-ACP + proton + Malonyl-[acyl-carrier protein] -> 10-methyl-3-oxo-dodecanoyl-ACP + acyl carrier protein + Carbon dioxide  (cytosol)
   Genes: HMPREF9979_RS00165 and HMPREF9979_RS00170

40. 10-methyl-3-oxo-dodecanoyl-ACPNADP+ oxidoreductase, EC 1.1.1.100
   10-methyl-3-oxo-dodecanoyl-ACP + proton + Nicotinamide adenine dinucleotide phosphate - reduced <-> 10-methyl-3-hydroxy-dodecanoyl-ACP + Nicotinamide adenine dinucleotide phosphate  (cytosol)
   Genes: HMPREF9979_RS02545 or HMPREF9979_RS07120

41. 10-methyl-3-hydroxy-dodecanoyl-ACP hydro-lyase, EC 4.2.1.59
   10-methyl-3-hydroxy-dodecanoyl-ACP -> 10-methyl-trans-dodec-2-enoyl-ACP + Water  (cytosol)

42. 10-methyl-trans-dodec-2-enoyl-ACPNAD+ oxidoreductase (A-specific), EC 1.3.1.9
   10-methyl-trans-dodec-2-enoyl-ACP + proton + Nicotinamide adenine dinucleotide - reduced -> 10-methyl-dodecanoyl-ACP + Nicotinamide adenine dinucleotide  (cytosol)
   Genes: HMPREF9979_RS11595

43. 10-methyl-dodecanoyl-ACPmalonyl-[acyl-carrier-protein] C-acyltransferase (decarboxylating), EC 2.3.1.41
   10-methyl-dodecanoyl-ACP + proton + Malonyl-[acyl-carrier protein] -> 12-methyl-3-oxo-tetra-decanoyl-ACP + acyl carrier protein + Carbon dioxide  (cytosol)
   Genes: HMPREF9979_RS00170 and HMPREF9979_RS00165

44. 12-methyl-3-oxo-tetra-decanoyl-ACPNADP+ oxidoreductase, EC 1.1.1.100
   12-methyl-3-oxo-tetra-decanoyl-ACP + proton + Nicotinamide adenine dinucleotide phosphate - reduced <-> 12-methyl-3-hydroxy-tetra-decanoyl-ACP + Nicotinamide adenine dinucleotide phosphate  (cytosol)
   Genes: HMPREF9979_RS07120 or HMPREF9979_RS02545

45. 12-methyl-3-hydroxy-tetra-decanoyl-ACP hydro-lyase, EC 4.2.1.59
   12-methyl-3-hydroxy-tetra-decanoyl-ACP -> 12-methyl-trans-tetra-dec-2-enoyl-ACP + Water  (cytosol)

46. 12-methyl-trans-tetra-dec-2-enoyl-ACPNAD+ oxidoreductase (A-specific), EC 1.3.1.9
   12-methyl-trans-tetra-dec-2-enoyl-ACP + proton + Nicotinamide adenine dinucleotide - reduced -> 12-methyl-tetra-decanoyl-ACP + Nicotinamide adenine dinucleotide  (cytosol)
   Genes: HMPREF9979_RS11595

47. 12-methyl-tetra-decanoyl-ACPmalonyl-[acyl-carrier-protein] C-acyltransferase (decarboxylating), EC 2.3.1.41
   12-methyl-tetra-decanoyl-ACP + proton + Malonyl-[acyl-carrier protein] -> 14-methyl-3-oxo-hexa-decanoyl-ACP + acyl carrier protein + Carbon dioxide  (cytosol)
   Genes: HMPREF9979_RS00170 and HMPREF9979_RS00165

48. 14-methyl-3-oxo-hexa-decanoyl-ACPNADP+ oxidoreductase, EC 1.1.1.100
   14-methyl-3-oxo-hexa-decanoyl-ACP + proton + Nicotinamide adenine dinucleotide phosphate - reduced <-> 14-methyl-3-hydroxy-hexa-decanoyl-ACP + Nicotinamide adenine dinucleotide phosphate  (cytosol)
   Genes: HMPREF9979_RS02545 or HMPREF9979_RS07120

49. 14-methyl-3-hydroxy-hexa-decanoyl-ACP hydro-lyase, EC 4.2.1.59
   14-methyl-3-hydroxy-hexa-decanoyl-ACP -> 14-methyl-trans-hexa-dec-2-enoyl-ACP + Water  (cytosol)

50. 14-methyl-trans-hexa-dec-2-enoyl-ACPNAD+ oxidoreductase (A-specific), EC 1.3.1.9
   14-methyl-trans-hexa-dec-2-enoyl-ACP + proton + Nicotinamide adenine dinucleotide - reduced -> 14-methyl-hexa-decanoyl-ACP + Nicotinamide adenine dinucleotide  (cytosol)
   Genes: HMPREF9979_RS11595

51. 10-methyl-trans-undec-2-enoyl-ACPNAD+ oxidoreductase (A-specific), EC 1.3.1.9
   10-methyl-trans-undec-2-enoyl-ACP + proton + Nicotinamide adenine dinucleotide - reduced -> 10-methyl-undecanoyl-ACP + Nicotinamide adenine dinucleotide  (cytosol)
   Genes: HMPREF9979_RS11595

52. 10-methyl-undecanoyl-ACPmalonyl-[acyl-carrier-protein] C-acyltransferase (decarboxylating), EC 2.3.1.41
   10-methyl-undecanoyl-ACP + proton + Malonyl-[acyl-carrier protein] -> 12-methyl-3-oxo-tridecanoyl-ACP + acyl carrier protein + Carbon dioxide  (cytosol)
   Genes: HMPREF9979_RS00170 and HMPREF9979_RS00165

53. 12-methyl-3-oxo-tridecanoyl-ACPNADP+ oxidoreductase, EC 1.1.1.100
   12-methyl-3-oxo-tridecanoyl-ACP + proton + Nicotinamide adenine dinucleotide phosphate - reduced <-> 12-methyl-3-hydroxy-tridecanoyl-ACP + Nicotinamide adenine dinucleotide phosphate  (cytosol)
   Genes: HMPREF9979_RS02545 or HMPREF9979_RS07120

54. 12-methyl-trans-tridec-2-enoyl-ACPNAD+ oxidoreductase (A-specific), EC 1.3.1.9
   12-methyl-trans-tridec-2-enoyl-ACP + proton + Nicotinamide adenine dinucleotide - reduced -> 12-methyl-tridecanoyl-ACP + Nicotinamide adenine dinucleotide  (cytosol)
   Genes: HMPREF9979_RS11595

55. 12-methyl-tridecanoyl-ACPmalonyl-[acyl-carrier-protein] C-acyltransferase (decarboxylating), EC 2.3.1.41
   12-methyl-tridecanoyl-ACP + proton + Malonyl-[acyl-carrier protein] -> 14-methyl-3-oxo-pentadecanoyl-ACP + acyl carrier protein + Carbon dioxide  (cytosol)
   Genes: HMPREF9979_RS00170 and HMPREF9979_RS00165

56. 14-methyl-3-oxo-pentadecanoyl-ACPNADP+ oxidoreductase, EC 1.1.1.100
   14-methyl-3-oxo-pentadecanoyl-ACP + proton + Nicotinamide adenine dinucleotide phosphate - reduced <-> 14-methyl-3-hydroxy-pentadecanoyl-ACP + Nicotinamide adenine dinucleotide phosphate  (cytosol)
   Genes: HMPREF9979_RS02545 or HMPREF9979_RS07120

57. 14-methyl-trans-pentadec-2-enoyl-ACPNAD+ oxidoreductase (A-specific), EC 1.3.1.9
   14-methyl-trans-pentadec-2-enoyl-ACP + proton + Nicotinamide adenine dinucleotide - reduced -> 14-methyl-pentadecanoyl-ACP + Nicotinamide adenine dinucleotide  (cytosol)
   Genes: HMPREF9979_RS11595

58. 4-methyl-trans-pent-2-enoyl-ACPNAD+ oxidoreductase (A-specific), EC 1.3.1.9
   4-methyl-trans-pent-2-enoyl-ACP + proton + Nicotinamide adenine dinucleotide - reduced -> 4-methyl-pentanoyl-ACP + Nicotinamide adenine dinucleotide  (cytosol)
   Genes: HMPREF9979_RS11595

59. 4-methyl-pentanoyl-ACPmalonyl-[acyl-carrier-protein] C-acyltransferase (decarboxylating), EC 2.3.1.41
   4-methyl-pentanoyl-ACP + proton + Malonyl-[acyl-carrier protein] -> 6-methyl-3-oxo-heptanoyl-ACP + acyl carrier protein + Carbon dioxide  (cytosol)
   Genes: HMPREF9979_RS00170 and HMPREF9979_RS00165

60. 6-methyl-3-oxo-heptanoyl-ACPNADP+ oxidoreductase, EC 1.1.1.100
   6-methyl-3-oxo-heptanoyl-ACP + proton + Nicotinamide adenine dinucleotide phosphate - reduced <-> 6-methyl-3-hydroxy-heptanoyl-ACP + Nicotinamide adenine dinucleotide phosphate  (cytosol)
   Genes: HMPREF9979_RS02545 or HMPREF9979_RS07120

61. 6-methyl-trans-hept-2-enoyl-ACPNAD+ oxidoreductase (A-specific), EC 1.3.1.9
   6-methyl-trans-hept-2-enoyl-ACP + proton + Nicotinamide adenine dinucleotide - reduced -> 6-methyl-heptanoyl-ACP + Nicotinamide adenine dinucleotide  (cytosol)
   Genes: HMPREF9979_RS11595

62. 6-methyl-heptanoyl-ACPmalonyl-[acyl-carrier-protein] C-acyltransferase (decarboxylating), EC 2.3.1.41
   6-methyl-heptanoyl-ACP + proton + Malonyl-[acyl-carrier protein] -> 8-methyl-3-oxo-nonanoyl-ACP + acyl carrier protein + Carbon dioxide  (cytosol)
   Genes: HMPREF9979_RS00170 and HMPREF9979_RS00165

63. 8-methyl-3-oxo-nonanoyl-ACPNADP+ oxidoreductase, EC 1.1.1.100
   8-methyl-3-oxo-nonanoyl-ACP + proton + Nicotinamide adenine dinucleotide phosphate - reduced <-> 8-methyl-3-hydroxy-nonanoyl-ACP + Nicotinamide adenine dinucleotide phosphate  (cytosol)
   Genes: HMPREF9979_RS07120 or HMPREF9979_RS02545

64. 8-methyl-trans-non-2-enoyl-ACPNAD+ oxidoreductase (A-specific), EC 1.3.1.9
   8-methyl-trans-non-2-enoyl-ACP + proton + Nicotinamide adenine dinucleotide - reduced -> 8-methyl-nonanoyl-ACP + Nicotinamide adenine dinucleotide  (cytosol)
   Genes: HMPREF9979_RS11595

65. 8-methyl-nonanoyl-ACPmalonyl-[acyl-carrier-protein] C-acyltransferase (decarboxylating), EC 2.3.1.41
   8-methyl-nonanoyl-ACP + proton + Malonyl-[acyl-carrier protein] -> 10-methyl-3-oxo-undecanoyl-ACP + acyl carrier protein + Carbon dioxide  (cytosol)
   Genes: HMPREF9979_RS00165 and HMPREF9979_RS00170

66. 10-methyl-3-oxo-undecanoyl-ACPNADP+ oxidoreductase, EC 1.1.1.100
   10-methyl-3-oxo-undecanoyl-ACP + proton + Nicotinamide adenine dinucleotide phosphate - reduced <-> 10-methyl-3-hydroxy-undecanoyl-ACP + Nicotinamide adenine dinucleotide phosphate  (cytosol)
   Genes: HMPREF9979_RS02545 or HMPREF9979_RS07120

67. 3-hydroxyacyl-CoA ((R)-3-hydroxybutanoyl-CoA), EC 4.2.1.55
   (R)-3-hydroxybutanoyl-CoA(4-) <-> crotonoyl-CoA(4-) + Water  (cytosol)
   Genes: HMPREF9979_RS05405

68. Fatty-Acid- Coenzyme A Ligase (Tetradecanoate), EC 6.2.1.3
   ATP + Coenzyme A + tetradecanoate (n-C14:0) -> AMP + Diphosphate + Tetradecanoyl-CoA (n-C14:0CoA)  (cytosol)
   Genes: HMPREF9979_RS02630 or HMPREF9979_RS05290 or EQW00_RS10915 [WP_002438725.1]

69. C160 Fatty Acid Activation, EC 6.2.1.3
   ATP + Coenzyme A + Hexadecanoate (n-C16:0) -> AMP + Palmitoyl-CoA (n-C16:0CoA) + Diphosphate  (cytosol)
   Genes: HMPREF9979_RS05290 or HMPREF9979_RS02630 or EQW00_RS10915 [WP_002438725.1]

70. Fatty-Acid- Coenzyme A Ligase (Hexadecenoate)
   ATP + Coenzyme A + Hexadecenoate (n-C16:1) <-> AMP + Hexadecenoyl-CoA (n-C16:1CoA) + Diphosphate  (cytosol)
   Genes: HMPREF9979_RS02630 or HMPREF9979_RS05290 or EQW00_RS10915 [WP_002438725.1]

71. C180 Fatty Acid Activation, EC 6.2.1.3
   ATP + Coenzyme A + octadecanoate (n-C18:0) -> AMP + Diphosphate + Stearoyl-CoA (n-C18:0CoA)  (cytosol)
   Genes: EQW00_RS10915 [WP_002438725.1] or HMPREF9979_RS05290 or HMPREF9979_RS02630

72. C181 Fatty Acid Activation, EC 6.2.1.3
   ATP + Coenzyme A + octadecenoate (n-C18:1) -> AMP + Octadecenoyl-CoA (n-C18:1CoA) + Diphosphate  (cytosol)
   Genes: HMPREF9979_RS05290 or HMPREF9979_RS02630 or EQW00_RS10915 [WP_002438725.1]

73. fatty-acid--CoA ligase (ANTEISO15), EC 6.2.1.3
   ATP + Coenzyme A + Fatty acid (Anteiso-C15:0) <-> fa4coa,Anteiso-C15:0 CoA Anteisopentadecanoyl-CoA + AMP + Diphosphate  (cytosol)
   Genes: EQW00_RS10915 [WP_002438725.1] or HMPREF9979_RS02630 or HMPREF9979_RS05290

74. fatty-acid--CoA ligase (ANTEISO17), EC 6.2.1.3
   ATP + Coenzyme A + Fatty acid (Anteiso-C17:0) <-> fa12coa,Anteiso-C17:0 CoA Anteisoheptadecanoyl-CoA + AMP + Diphosphate  (cytosol)
   Genes: HMPREF9979_RS02630 or HMPREF9979_RS05290 or EQW00_RS10915 [WP_002438725.1]

75. fatty-acid--CoA ligase (ISO14), EC 6.2.1.3
   ATP + Coenzyme A + Fatty acid (Iso-C14:0) <-> AMP + fa1coa,Iso-C14:0 CoA Isotetradecanoyl-CoA + Diphosphate  (cytosol)
   Genes: HMPREF9979_RS05290 or HMPREF9979_RS02630 or EQW00_RS10915 [WP_002438725.1]

76. fatty-acid--CoA ligase (ISO15), EC 6.2.1.3
   ATP + Coenzyme A + Fatty acid (Iso-C15:0) <-> AMP + fa3coa,Iso-C15:0 CoA Isopentadecanoyl-CoA + Diphosphate  (cytosol)
   Genes: HMPREF9979_RS05290 or HMPREF9979_RS02630 or EQW00_RS10915 [WP_002438725.1]

77. fatty-acid--CoA ligase (ISO16), EC 6.2.1.3
   ATP + Coenzyme A + Fatty acid (iso-C16:0) <-> AMP + fa6coa,Iso-C16:0 CoA Isohexadecanoyl-CoA + Diphosphate  (cytosol)
   Genes: HMPREF9979_RS02630 or HMPREF9979_RS05290 or EQW00_RS10915 [WP_002438725.1]

78. fatty-acid--CoA ligase (ISO17), EC 6.2.1.3
   ATP + Coenzyme A + Fatty acid (Iso-C17:0) <-> AMP + fa11coa, Iso-C17:0 CoA Isoheptadecanoyl-CoA + Diphosphate  (cytosol)
   Genes: HMPREF9979_RS02630 or HMPREF9979_RS05290 or EQW00_RS10915 [WP_002438725.1]

79. 3-hydroxyacyl-CoA dehydrogenase (acetoacetyl-CoA), EC 1.1.1.35
   Acetoacetyl-CoA + proton + Nicotinamide adenine dinucleotide - reduced <-> (S)-3-hydroxybutanoyl-CoA(4-) + Nicotinamide adenine dinucleotide  (cytosol)
   Genes: (unknown gene and (EQW00_RS03020 [WP_002438397.1] or HMPREF9979_RS07835 or HMPREF9979_RS05410)) or (EQW00_RS03020 [WP_002438397.1] or HMPREF9979_RS07835 or HMPREF9979_RS05410)

80. 3-hydroxyacyl-CoA dehydrogenase (3-oxohexanoyl-CoA), EC 1.1.1.35
   3-Oxohexanoyl-CoA + proton + Nicotinamide adenine dinucleotide - reduced <-> (S)-3-Hydroxyhexanoyl-CoA + Nicotinamide adenine dinucleotide  (cytosol)
   Genes: (unknown gene and (HMPREF9979_RS07835 or EQW00_RS03020 [WP_002438397.1] or HMPREF9979_RS05410)) or (HMPREF9979_RS05410 or EQW00_RS03020 [WP_002438397.1] or HMPREF9979_RS07835)

81. 3-hydroxyacyl-CoA dehydrogenase (3-oxooctanoyl-CoA), EC 1.1.1.35
   3-Oxooctanoyl-CoA + proton + Nicotinamide adenine dinucleotide - reduced <-> (S)-3-Hydroxyoctanoyl-CoA + Nicotinamide adenine dinucleotide  (cytosol)
   Genes: (unknown gene and (HMPREF9979_RS05410 or EQW00_RS03020 [WP_002438397.1] or HMPREF9979_RS07835)) or (HMPREF9979_RS05410 or HMPREF9979_RS07835 or EQW00_RS03020 [WP_002438397.1])

82. 3-hydroxyacyl-CoA dehydrogenase (3-oxodecanoyl-CoA), EC 1.1.1.35
   3-Oxodecanoyl-CoA + proton + Nicotinamide adenine dinucleotide - reduced <-> (S)-3-Hydroxydecanoyl-CoA + Nicotinamide adenine dinucleotide  (cytosol)
   Genes: (unknown gene and (HMPREF9979_RS07835 or EQW00_RS03020 [WP_002438397.1] or HMPREF9979_RS05410)) or (HMPREF9979_RS05410 or EQW00_RS03020 [WP_002438397.1] or HMPREF9979_RS07835)

83. 3-hydroxyacyl-CoA dehydrogenase (3-oxododecanoyl-CoA), EC 1.1.1.35
   3-Oxododecanoyl-CoA + proton + Nicotinamide adenine dinucleotide - reduced <-> (S)-3-Hydroxydodecanoyl-CoA + Nicotinamide adenine dinucleotide  (cytosol)
   Genes: ((HMPREF9979_RS05410 or EQW00_RS03020 [WP_002438397.1] or HMPREF9979_RS07835) and unknown gene) or (HMPREF9979_RS07835 or EQW00_RS03020 [WP_002438397.1] or HMPREF9979_RS05410)

84. 3-hydroxyacyl-CoA dehydrogenase (3-oxotetradecanoyl-CoA), EC 1.1.1.35
   3-Oxotetradecanoyl-CoA + proton + Nicotinamide adenine dinucleotide - reduced <-> (S)-3-Hydroxytetradecanoyl-CoA + Nicotinamide adenine dinucleotide  (cytosol)
   Genes: (unknown gene and (HMPREF9979_RS05410 or HMPREF9979_RS07835 or EQW00_RS03020 [WP_002438397.1])) or (HMPREF9979_RS05410 or HMPREF9979_RS07835 or EQW00_RS03020 [WP_002438397.1])

85. 3-hydroxyacyl-CoA dehydrogenase (3-oxohexadecanoyl-CoA), EC 1.1.1.35
   3-oxopalmitoyl-CoA(4-) + proton + Nicotinamide adenine dinucleotide - reduced <-> (S)-3-Hydroxyhexadecanoyl-CoA + Nicotinamide adenine dinucleotide  (cytosol)
   Genes: ((HMPREF9979_RS05410 or EQW00_RS03020 [WP_002438397.1] or HMPREF9979_RS07835) and unknown gene) or (HMPREF9979_RS07835 or EQW00_RS03020 [WP_002438397.1] or HMPREF9979_RS05410)

86. 3-hydroxyacyl-CoA dehydrogenase (2-Methylacetoacetyl-CoA), EC 1.1.1.35
   (2S,3S)-3-hydroxy-2-methylbutanoyl-CoA(4-) + Nicotinamide adenine dinucleotide <-> 2-methylacetoacetyl-CoA(4-) + proton + Nicotinamide adenine dinucleotide - reduced  (cytosol)
   Genes: ((HMPREF9979_RS05410 or EQW00_RS03020 [WP_002438397.1] or HMPREF9979_RS07835) and unknown gene) or (HMPREF9979_RS07835 or EQW00_RS03020 [WP_002438397.1] or HMPREF9979_RS05410)

87. 3-hydroxyadipyl-CoA dehydrogenase (NADH), EC 1.1.1.35
   (3S)-3-Hydroxyadipyl-CoA + Nicotinamide adenine dinucleotide -> proton + Nicotinamide adenine dinucleotide - reduced + 3-Oxoadipyl-CoA  (cytosol)
   Genes: (unknown gene and (HMPREF9979_RS05410 or HMPREF9979_RS07835 or EQW00_RS03020 [WP_002438397.1])) or (HMPREF9979_RS05410 or HMPREF9979_RS07835 or EQW00_RS03020 [WP_002438397.1])

88. beta-ketoacyl-ACP synthase, EC 2.3.1.41
   Acetyl-ACP + proton + Malonyl-[acyl-carrier protein] -> acyl carrier protein + Acetoacetyl-ACP + Carbon dioxide  (cytosol)
   Genes: HMPREF9979_RS00165 and HMPREF9979_RS00170

89. 3-oxoacyl-[acyl-carrier-protein] reductase (n-C4:0), EC 1.1.1.100
   Acetoacetyl-ACP + proton + Nicotinamide adenine dinucleotide phosphate - reduced <-> (3R)-3-Hydroxyacyl-[acyl-carrier protein] + Nicotinamide adenine dinucleotide phosphate  (cytosol)
   Genes: HMPREF9979_RS07120 or HMPREF9979_RS02545

90. 3-hydroxyacyl-[acyl-carrier-protein] dehydratase (n-C4:0), EC 4.2.1.59
   (3R)-3-Hydroxyacyl-[acyl-carrier protein] -> But-2-enoyl-[acyl-carrier protein] + Water  (cytosol)

91. enoyl-[acyl-carrier-protein] reductase (NADH) (n-C4:0), EC 1.3.1.9
   But-2-enoyl-[acyl-carrier protein] + proton + Nicotinamide adenine dinucleotide - reduced -> Butyryl-ACP (n-C4:0ACP) + Nicotinamide adenine dinucleotide  (cytosol)
   Genes: HMPREF9979_RS11595

92. 3-oxoacyl-[acyl-carrier-protein] synthase (n-C6:0), EC 2.3.1.41
   Butyryl-ACP (n-C4:0ACP) + proton + Malonyl-[acyl-carrier protein] -> 3-Oxohexanoyl-[acyl-carrier protein] + acyl carrier protein + Carbon dioxide  (cytosol)
   Genes: HMPREF9979_RS00165 and HMPREF9979_RS00170

93. 3-oxoacyl-[acyl-carrier-protein] reductase (n-C6:0), EC 1.1.1.100
   3-Oxohexanoyl-[acyl-carrier protein] + proton + Nicotinamide adenine dinucleotide phosphate - reduced <-> (R)-3-Hydroxyhexanoyl-[acyl-carrier protein] + Nicotinamide adenine dinucleotide phosphate  (cytosol)
   Genes: HMPREF9979_RS02545 or HMPREF9979_RS07120

94. 3-hydroxyacyl-[acyl-carrier-protein] dehydratase (n-C6:0), EC 4.2.1.59
   (R)-3-Hydroxyhexanoyl-[acyl-carrier protein] -> Water + trans-Hex-2-enoyl-[acyl-carrier protein]  (cytosol)

95. enoyl-[acyl-carrier-protein] reductase (NADH) (n-C6:0), EC 1.3.1.9
   proton + Nicotinamide adenine dinucleotide - reduced + trans-Hex-2-enoyl-[acyl-carrier protein] -> Hexanoyl-ACP (n-C6:0ACP) + Nicotinamide adenine dinucleotide  (cytosol)
   Genes: HMPREF9979_RS11595

96. 3-oxoacyl-[acyl-carrier-protein] synthase (n-C8:0), EC 2.3.1.41
   proton + Hexanoyl-ACP (n-C6:0ACP) + Malonyl-[acyl-carrier protein] -> 3-Oxooctanoyl-[acyl-carrier protein] + acyl carrier protein + Carbon dioxide  (cytosol)
   Genes: HMPREF9979_RS00170 and HMPREF9979_RS00165

97. 3-oxoacyl-[acyl-carrier-protein] reductase (n-C8:0), EC 1.1.1.100
   3-Oxooctanoyl-[acyl-carrier protein] + proton + Nicotinamide adenine dinucleotide phosphate - reduced <-> (R)-3-Hydroxyoctanoyl-[acyl-carrier protein] + Nicotinamide adenine dinucleotide phosphate  (cytosol)
   Genes: HMPREF9979_RS02545 or HMPREF9979_RS07120

98. 3-hydroxyacyl-[acyl-carrier-protein] dehydratase (n-C8:0), EC 4.2.1.59
   (R)-3-Hydroxyoctanoyl-[acyl-carrier protein] -> Water + trans-Oct-2-enoyl-[acyl-carrier protein]  (cytosol)

99. enoyl-[acyl-carrier-protein] reductase (NADH) (n-C8:0), EC 1.3.1.9
   proton + Nicotinamide adenine dinucleotide - reduced + trans-Oct-2-enoyl-[acyl-carrier protein] -> Nicotinamide adenine dinucleotide + Octanoyl-ACP (n-C8:0ACP)  (cytosol)
   Genes: HMPREF9979_RS11595

100. 3-oxoacyl-[acyl-carrier-protein] synthase (n-C10:0), EC 2.3.1.41
   proton + Malonyl-[acyl-carrier protein] + Octanoyl-ACP (n-C8:0ACP) -> 3-Oxodecanoyl-[acyl-carrier protein] + acyl carrier protein + Carbon dioxide  (cytosol)
   Genes: HMPREF9979_RS00165 and HMPREF9979_RS00170

101. 3-oxoacyl-[acyl-carrier-protein] reductase (n-C10:0), EC 1.1.1.100
   3-Oxodecanoyl-[acyl-carrier protein] + proton + Nicotinamide adenine dinucleotide phosphate - reduced <-> (R)-3-Hydroxydecanoyl-[acyl-carrier protein] + Nicotinamide adenine dinucleotide phosphate  (cytosol)
   Genes: HMPREF9979_RS02545 or HMPREF9979_RS07120

102. 3-hydroxyacyl-[acyl-carrier-protein] dehydratase (n-C10:0), EC 4.2.1.59
   (R)-3-Hydroxydecanoyl-[acyl-carrier protein] -> Water + trans-Dec-2-enoyl-[acyl-carrier protein]  (cytosol)

103. enoyl-[acyl-carrier-protein] reductase (NADH) (n-C10:0), EC 1.3.1.9
   proton + Nicotinamide adenine dinucleotide - reduced + trans-Dec-2-enoyl-[acyl-carrier protein] -> Decanoyl-ACP (n-C10:0ACP) + Nicotinamide adenine dinucleotide  (cytosol)
   Genes: HMPREF9979_RS11595

104. 3-oxoacyl-[acyl-carrier-protein] synthase (n-C12:0), EC 2.3.1.41
   Decanoyl-ACP (n-C10:0ACP) + proton + Malonyl-[acyl-carrier protein] -> 3-Oxododecanoyl-[acyl-carrier protein] + acyl carrier protein + Carbon dioxide  (cytosol)
   Genes: HMPREF9979_RS00170 and HMPREF9979_RS00165

105. 3-oxoacyl-[acyl-carrier-protein] reductase (n-C12:0), EC 1.1.1.100
   3-Oxododecanoyl-[acyl-carrier protein] + proton + Nicotinamide adenine dinucleotide phosphate - reduced <-> (R)-3-Hydroxydodecanoyl-[acyl-carrier protein] + Nicotinamide adenine dinucleotide phosphate  (cytosol)
   Genes: HMPREF9979_RS07120 or HMPREF9979_RS02545

106. 3-hydroxyacyl-[acyl-carrier-protein] dehydratase (n-C12:0), EC 4.2.1.59
   (R)-3-Hydroxydodecanoyl-[acyl-carrier protein] -> Water + trans-Dodec-2-enoyl-[acyl-carrier protein]  (cytosol)

107. enoyl-[acyl-carrier-protein] reductase (NADH) (n-C12:0), EC 1.3.1.9
   proton + Nicotinamide adenine dinucleotide - reduced + trans-Dodec-2-enoyl-[acyl-carrier protein] -> Dodecanoyl-ACP (n-C12:0ACP) + Nicotinamide adenine dinucleotide  (cytosol)
   Genes: HMPREF9979_RS11595

108. 3-oxoacyl-[acyl-carrier-protein] synthase (n-C14:0), EC 2.3.1.41
   Dodecanoyl-ACP (n-C12:0ACP) + proton + Malonyl-[acyl-carrier protein] -> 3-Oxotetradecanoyl-[acyl-carrier protein] + acyl carrier protein + Carbon dioxide  (cytosol)
   Genes: HMPREF9979_RS00165 and HMPREF9979_RS00170

109. 3-oxoacyl-[acyl-carrier-protein] reductase (n-C14:0), EC 1.1.1.100
   3-Oxotetradecanoyl-[acyl-carrier protein] + proton + Nicotinamide adenine dinucleotide phosphate - reduced <-> (R)-3-Hydroxytetradecanoyl-[acyl-carrier protein] + Nicotinamide adenine dinucleotide phosphate  (cytosol)
   Genes: HMPREF9979_RS02545 or HMPREF9979_RS07120

110. 3-hydroxyacyl-[acyl-carrier-protein] dehydratase (n-C14:0), EC 4.2.1.59
   (R)-3-Hydroxytetradecanoyl-[acyl-carrier protein] -> Water + trans-Tetradec-2-enoyl-[acyl-carrier protein]  (cytosol)

111. enoyl-[acyl-carrier-protein] reductase (NADH) (n-C14:0), EC 1.3.1.9
   proton + Nicotinamide adenine dinucleotide - reduced + trans-Tetradec-2-enoyl-[acyl-carrier protein] -> Myristoyl-ACP (n-C14:0ACP) + Nicotinamide adenine dinucleotide  (cytosol)
   Genes: HMPREF9979_RS11595

112. 3-oxoacyl-[acyl-carrier-protein] synthase (n-C16:0), EC 2.3.1.41
   proton + Malonyl-[acyl-carrier protein] + Myristoyl-ACP (n-C14:0ACP) -> 3-Oxohexadecanoyl-[acyl-carrier protein] + acyl carrier protein + Carbon dioxide  (cytosol)
   Genes: HMPREF9979_RS00170 and HMPREF9979_RS00165

113. 3-oxoacyl-[acyl-carrier-protein] reductase (n-C16:0), EC 1.1.1.100
   3-Oxohexadecanoyl-[acyl-carrier protein] + proton + Nicotinamide adenine dinucleotide phosphate - reduced <-> R-3-hydroxypalmitoyl-[acyl-carrier protein] + Nicotinamide adenine dinucleotide phosphate  (cytosol)
   Genes: HMPREF9979_RS02545 or HMPREF9979_RS07120

114. 3-hydroxyacyl-[acyl-carrier-protein] dehydratase (n-C16:0), EC 4.2.1.59
   R-3-hydroxypalmitoyl-[acyl-carrier protein] -> Water + trans-Hexadec-2-enoyl-[acyl-carrier protein]  (cytosol)

115. enoyl-[acyl-carrier-protein] reductase (NADH) (n-C16:0), EC 1.3.1.9
   proton + Nicotinamide adenine dinucleotide - reduced + trans-Hexadec-2-enoyl-[acyl-carrier protein] -> Nicotinamide adenine dinucleotide + Palmitoyl-ACP (n-C16:0ACP)  (cytosol)
   Genes: HMPREF9979_RS11595

116. 3-oxoacyl-[acyl-carrier-protein] synthase (n-C18:0), EC 2.3.1.41
   proton + Malonyl-[acyl-carrier protein] + Palmitoyl-ACP (n-C16:0ACP) -> 3-Oxooctadecanoyl-[acyl-carrier protein] + acyl carrier protein + Carbon dioxide  (cytosol)
   Genes: HMPREF9979_RS00165 and HMPREF9979_RS00170

117. 3-oxoacyl-[acyl-carrier-protein] reductase (n-C18:0), EC 1.1.1.100
   3-Oxooctadecanoyl-[acyl-carrier protein] + proton + Nicotinamide adenine dinucleotide phosphate - reduced <-> (R)-3-Hydroxyoctadecanoyl-[acyl-carrier protein] + Nicotinamide adenine dinucleotide phosphate  (cytosol)
   Genes: HMPREF9979_RS07120 or HMPREF9979_RS02545

118. 3-hydroxyacyl-[acyl-carrier-protein] dehydratase (n-C18:0), EC 4.2.1.59
   (R)-3-Hydroxyoctadecanoyl-[acyl-carrier protein] -> Water + trans-octadec-2-enoyl-[acyl-carrier protein]  (cytosol)

119. enoyl-[acyl-carrier-protein] reductase (NADH) (n-C18:0), EC 1.3.1.9
   proton + Nicotinamide adenine dinucleotide - reduced + trans-octadec-2-enoyl-[acyl-carrier protein] -> Nicotinamide adenine dinucleotide + Octadecanoyl-ACP (n-C18:0ACP)  (cytosol)
   Genes: HMPREF9979_RS11595

120. Palmitoyl Coenzyme A Hydrolase
   arachidyl coenzyme A + Water <-> arachidate + Coenzyme A + proton  (cytosol)
   Genes: WP_001831194.1

Subsystem: Fatty acid synthesis